A KEGG organism pathway
Organism: Jeotgalibaca sp. PTS2502 (Prokaryotes > Bacteria > Bacilli > Jeotgalibaca) (part 2 of 2)
The steps and any description are KEGG's general ones. This genome's genes are matched to them by orthology.

Further reactions:
L-Arogenate <=> L-Phenylalanine. L-Arogenate <=> L-Phenylalanine + H2O + CO2 (R00691, EC 4.2.1.51). Catalysed by chorismate mutase / prephenate dehydratase: BW721_00880.
L-Glutamate + L-Cysteine => gamma-L-Glutamyl-L-cysteine. ATP + L-Glutamate + L-Cysteine <=> ADP + Orthophosphate + gamma-L-Glutamyl-L-cysteine (R00894, EC 6.3.2.2). Catalysed by glutamate---cysteine ligase: BW721_04660.
trans,trans-Farnesyl diphosphate <=> di-trans,poly-cis-Undecaprenyl diphosphate. trans,trans-Farnesyl diphosphate + 8 Isopentenyl diphosphate <=> di-trans,poly-cis-Undecaprenyl diphosphate + 8 Diphosphate (R06447, EC 2.5.1.31). Catalysed by undecaprenyl diphosphate synthase: BW721_03105.
Acyl-carrier protein + Malonyl-CoA <=> Malonyl-[acyl-carrier protein]. Malonyl-CoA + Acyl-carrier protein <=> CoA + Malonyl-[acyl-carrier protein] (R01626, EC 2.3.1.39). Catalysed by [acyl-carrier-protein] S-malonyltransferase: BW721_02860.
Acetyl-CoA <=> Malonyl-CoA. ATP + Acetyl-CoA + HCO3- <=> ADP + Orthophosphate + Malonyl-CoA (R00742, EC 6.4.1.2). Catalysed by acetyl-CoA carboxylase, biotin carboxylase subunit: BW721_02885; acetyl-CoA carboxylase carboxyl transferase subunit alpha: BW721_02895; acetyl-CoA carboxylase carboxyl transferase subunit beta: BW721_02890; acetyl-CoA carboxylase biotin carboxyl carrier protein: BW721_02875.
Acetaldehyde <=> Acetate. Acetaldehyde + NAD+ + H2O <=> Acetate + NADH + H+ (R00710, EC 1.2.1.3). Catalysed by aldehyde dehydrogenase (NAD+): BW721_07805.
Malonyl-CoA <=> Dodecanoyl-[acyl-carrier protein]. Malonyl-CoA + Acetyl-CoA <=> Dodecanoyl-[acyl-carrier protein] (R11671). Catalysed by 3-oxoacyl-[acyl-carrier protein] reductase: BW721_00805, BW721_02865, BW721_03940; [acyl-carrier-protein] S-malonyltransferase: BW721_02860.
Pyruvate <=> Phosphoenolpyruvate. ATP + Pyruvate <=> ADP + Phosphoenolpyruvate (R00200, EC 2.7.1.40). Catalysed by pyruvate kinase: BW721_03855.
Pyruvate <=> Acetyl-CoA. Pyruvate + CoA + NAD+ <=> Acetyl-CoA + CO2 + NADH + H+ (R00209, EC 1.2.1.104). Catalysed by pyruvate dehydrogenase E1 component subunit alpha: BW721_04530; pyruvate dehydrogenase E1 component subunit beta: BW721_04525; dihydrolipoyl dehydrogenase: BW721_04515; pyruvate dehydrogenase E2 component (dihydrolipoyllysine-residue acetyltransferase): BW721_04520.
L-Tyrosine <=> 3-(4-Hydroxyphenyl)pyruvate. L-Tyrosine + 2-Oxoglutarate <=> 3-(4-Hydroxyphenyl)pyruvate + L-Glutamate (R00734, EC 2.6.1.9). Catalysed by histidinol-phosphate aminotransferase: BW721_06300.
Dimethylallyl diphosphate <=> tRNA containing 6-isopentenyladenosine. Dimethylallyl diphosphate + tRNA adenine <=> Diphosphate + tRNA containing 6-isopentenyladenosine (R01122, EC 2.5.1.75). Catalysed by tRNA dimethylallyltransferase: BW721_02800.
2-Oxoglutarate <=> Succinyl-CoA. 2-Oxoglutarate + CoA + NAD+ <=> Succinyl-CoA + CO2 + NADH + H+ (R08549, EC 1.2.1.105). Catalysed by dihydrolipoyl dehydrogenase: BW721_04515.
L-Glutamate <=> L-Glutamyl 5-phosphate. ATP + L-Glutamate <=> ADP + L-Glutamyl 5-phosphate (R00239, EC 2.7.2.11). Catalysed by glutamate 5-kinase: BW721_09295.
N-Acetyl-L-glutamate <=> N-Acetyl-L-glutamate 5-phosphate. ATP + N-Acetyl-L-glutamate <=> ADP + N-Acetyl-L-glutamate 5-phosphate (R02649, EC 2.7.2.8). Catalysed by acetylglutamate kinase: BW721_00185.
Coproporphyrinogen III <=> Coproporphyrin III. Coproporphyrinogen III + 3 Oxygen <=> Coproporphyrin III + 3 Hydrogen peroxide (R04178, EC 1.3.3.15). Catalysed by protoporphyrinogen/coproporphyrinogen III oxidase: BW721_05285.
3-Phospho-D-glycerate <=> 3-Phospho-D-glyceroyl phosphate. ATP + 3-Phospho-D-glycerate <=> ADP + 3-Phospho-D-glyceroyl phosphate (R01512, EC 2.7.2.3). Catalysed by phosphoglycerate kinase: BW721_02005.
3-Phospho-D-glycerate <=> 3-Phosphonooxypyruvate. 3-Phospho-D-glycerate + NAD+ <=> 3-Phosphonooxypyruvate + NADH + H+ (R01513, EC 1.1.1.95). Catalysed by D-3-phosphoglycerate dehydrogenase / 2-oxoglutarate reductase: BW721_02030.
L-Serine <=> Pyruvate. L-Serine <=> Pyruvate + Ammonia (R00220, EC 4.3.1.17, 4.3.1.19). Catalysed by L-serine dehydratase: BW721_00965, BW721_00970; threonine dehydratase: BW721_03335.
O-Phospho-L-serine <=> 3-Phosphonooxypyruvate. O-Phospho-L-serine + 2-Oxoglutarate <=> 3-Phosphonooxypyruvate + L-Glutamate (R04173, EC 2.6.1.52). Catalysed by phosphoserine aminotransferase: BW721_02025.
L-Cystathionine <=> L-Homocysteine. L-Cystathionine + H2O <=> L-Homocysteine + Ammonia + Pyruvate (R01286, EC 4.4.1.13). Catalysed by cysteine-S-conjugate beta-lyase: BW721_08760, BW721_10400.
2-(2'-Methylthio)ethylmalic acid <=> 3-(2'-Methylthio)ethylmalic acid (R08620, EC 4.2.1.170). Catalysed by 3-isopropylmalate/(R)-2-methylmalate dehydratase large subunit: BW721_11360.
2-Oxo-5-methylthiopentanoic acid <=> Homomethionine. 2-Oxo-5-methylthiopentanoic acid + L-Amino acid <=> Homomethionine + 2-Oxo acid (R08622, EC 2.6.1.-). Catalysed by branched-chain amino acid aminotransferase: BW721_02090.
L-Homocysteine <=> L-Methionine. 5-Methyltetrahydropteroyltri-L-glutamate + L-Homocysteine <=> Tetrahydropteroyltri-L-glutamate + L-Methionine (R04405, EC 2.1.1.14). Catalysed by 5-methyltetrahydropteroyltriglutamate--homocysteine methyltransferase: BW721_06030.
2-Phospho-D-glycerate <=> Phosphoenolpyruvate. 2-Phospho-D-glycerate <=> Phosphoenolpyruvate + H2O (R00658, EC 4.2.1.11). Catalysed by enolase 1/2/3: BW721_02020.
2-Phospho-D-glycerate <=> 3-Phospho-D-glycerate (R01518, EC 5.4.2.12). Catalysed by 2,3-bisphosphoglycerate-independent phosphoglycerate mutase: BW721_02015.
Ammonia <=> L-Glutamine. L-Glutamine + H2O <=> L-Glutamate + Ammonia (R00256, EC 3.5.1.2, 6.3.5.5). Catalysed by carbamoyl-phosphate synthase large subunit: BW721_05040; carbamoyl-phosphate synthase small subunit: BW721_05045; phosphoribosylformylglycinamidine synthase subunit PurQ / glutaminase: BW721_03580.
L-Proline <=> (S)-1-Pyrroline-5-carboxylate. L-Proline + NAD+ <=> (S)-1-Pyrroline-5-carboxylate + NADH + H+ (R01248, EC 1.5.1.2). Catalysed by pyrroline-5-carboxylate reductase: BW721_05620.
L-Proline <=> (S)-1-Pyrroline-5-carboxylate. L-Proline + NADP+ <=> (S)-1-Pyrroline-5-carboxylate + NADPH + H+ (R01251, EC 1.5.1.2). Catalysed by pyrroline-5-carboxylate reductase: BW721_05620.
ATP + Glycerol <=> ADP + sn-Glycerol 3-phosphate (R00847, EC 2.7.1.30). Catalysed by glycerol kinase: BW721_01540.
Links D-Glyceraldehyde and D-Glycerate. D-Glyceraldehyde + NAD+ + H2O <=> D-Glycerate + NADH + H+ (R01752, EC 1.2.1.3). Catalysed by aldehyde dehydrogenase (NAD+): BW721_07805.
CDP-diacylglycerol <=> Phosphatidylserine. CDP-diacylglycerol + L-Serine <=> CMP + Phosphatidylserine (R01800, EC 2.7.8.8). Catalysed by CDP-diacylglycerol---serine O-phosphatidyltransferase: BW721_07355.
Phosphatidylserine <=> Phosphatidylethanolamine. Phosphatidylserine <=> Phosphatidylethanolamine + CO2 (R02055, EC 4.1.1.65). Catalysed by phosphatidylserine decarboxylase: BW721_07350.
Phosphatidate <=> CDP-diacylglycerol. CTP + Phosphatidate <=> Diphosphate + CDP-diacylglycerol (R01799, EC 2.7.7.41). Catalysed by phosphatidate cytidylyltransferase: BW721_03110.
Phosphatidate <=> 1-Acyl-sn-glycerol 3-phosphate. Phosphatidate + CoA <=> 1-Acyl-sn-glycerol 3-phosphate + Acyl-CoA (R02241, EC 2.3.1.51). Catalysed by 1-acyl-sn-glycerol-3-phosphate acyltransferase: BW721_03080.
1,2-Diacyl-sn-glycerol <=> Phosphatidate. ATP + 1,2-Diacyl-sn-glycerol <=> ADP + Phosphatidate (R02240, EC 2.7.1.107). Catalysed by diacylglycerol kinase (ATP): BW721_06590, BW721_10670.
L-Glutamate 5-semialdehyde <=> L-Glutamyl 5-phosphate. L-Glutamate 5-semialdehyde + Orthophosphate + NADP+ <=> L-Glutamyl 5-phosphate + NADPH + H+ (R03313, EC 1.2.1.41). Catalysed by glutamate-5-semialdehyde dehydrogenase: BW721_09290.
N-Acetyl-L-glutamate 5-semialdehyde <=> N-Acetyl-L-glutamate 5-phosphate. N-Acetyl-L-glutamate 5-semialdehyde + Orthophosphate + NADP+ <=> N-Acetyl-L-glutamate 5-phosphate + NADPH + H+ (R03443, EC 1.2.1.38). Catalysed by N-acetyl-gamma-glutamyl-phosphate reductase: BW721_00200.
sn-Glycerol 3-phosphate <=> Glycerone phosphate. sn-Glycerol 3-phosphate + NAD+ <=> Glycerone phosphate + NADH + H+ (R00842, EC 1.1.1.94). Catalysed by glycerol-3-phosphate dehydrogenase (NAD(P)+): BW721_06815.
sn-Glycerol 3-phosphate <=> Glycerone phosphate. sn-Glycerol 3-phosphate + NADP+ <=> Glycerone phosphate + NADPH + H+ (R00844, EC 1.1.1.94). Catalysed by glycerol-3-phosphate dehydrogenase (NAD(P)+): BW721_06815.
sn-Glycerol 3-phosphate <=> Glycerone phosphate. sn-Glycerol 3-phosphate + Oxygen <=> Glycerone phosphate + Hydrogen peroxide (R00846, EC 1.1.3.21). Catalysed by alpha-glycerophosphate oxidase: BW721_01545.
sn-Glycerol 3-phosphate <=> 1-Acyl-sn-glycerol 3-phosphate. Acyl phosphate + sn-Glycerol 3-phosphate <=> 1-Acyl-sn-glycerol 3-phosphate + Orthophosphate (R12241, EC 2.3.1.275). Catalysed by acyl phosphate:glycerol-3-phosphate acyltransferase: BW721_03435.
D-Ribulose 5-phosphate <=> D-Xylulose 5-phosphate (R01529, EC 5.1.3.1). Catalysed by ribulose-phosphate 3-epimerase: BW721_04310.
D-Fructose 6-phosphate <=> D-Fructose 1,6-bisphosphate. ATP + D-Fructose 6-phosphate <=> ADP + D-Fructose 1,6-bisphosphate (R00756, EC 2.7.1.11). Catalysed by 6-phosphofructokinase 1: BW721_03860.
D-Glyceraldehyde 3-phosphate <=> Glycerone phosphate (R01015, EC 5.3.1.1). Catalysed by triosephosphate isomerase (TIM): BW721_02010.
D-Glyceraldehyde 3-phosphate <=> 3-Phospho-D-glyceroyl phosphate. D-Glyceraldehyde 3-phosphate + Orthophosphate + NAD+ <=> 3-Phospho-D-glyceroyl phosphate + NADH + H+ (R01061, EC 1.2.1.12). Catalysed by glyceraldehyde 3-phosphate dehydrogenase (phosphorylating): BW721_02000.
D-Glyceraldehyde 3-phosphate + D-Fructose 6-phosphate <=> D-Erythrose 4-phosphate + D-Xylulose 5-phosphate. D-Fructose 6-phosphate + D-Glyceraldehyde 3-phosphate <=> D-Erythrose 4-phosphate + D-Xylulose 5-phosphate (R01067, EC 2.2.1.1). Catalysed by transketolase: BW721_07150.
D-Glyceraldehyde 3-phosphate + Sedoheptulose 7-phosphate <=> D-Xylulose 5-phosphate + D-Ribose 5-phosphate. Sedoheptulose 7-phosphate + D-Glyceraldehyde 3-phosphate <=> D-Ribose 5-phosphate + D-Xylulose 5-phosphate (R01641, EC 2.2.1.1). Catalysed by transketolase: BW721_07150.
D-Ribose 5-phosphate <=> 5-Phospho-alpha-D-ribose 1-diphosphate. ATP + D-Ribose 5-phosphate <=> AMP + 5-Phospho-alpha-D-ribose 1-diphosphate (R01049, EC 2.7.6.1). Catalysed by ribose-phosphate pyrophosphokinase: BW721_10820.
D-Ribose 5-phosphate <=> D-Ribulose 5-phosphate (R01056, EC 5.3.1.6). Catalysed by ribose 5-phosphate isomerase A: BW721_00975.
D-Fructose 6-phosphate <=> D-Fructose 1,6-bisphosphate. D-Fructose 1,6-bisphosphate + H2O <=> D-Fructose 6-phosphate + Orthophosphate (R00762, EC 3.1.3.11). Catalysed by fructose-1,6-bisphosphatase III: BW721_02060.
2-Oxoadipate <=> Glutaryl-CoA. 2-Oxoadipate + CoA + NAD+ <=> Glutaryl-CoA + CO2 + NADH + H+ (R01933, EC 1.2.1.-). Catalysed by dihydrolipoyl dehydrogenase: BW721_04515.
Indole <=> L-Tryptophan. L-Serine + Indole <=> L-Tryptophan + H2O (R00674, EC 4.2.1.20). Catalysed by tryptophan synthase alpha chain: BW721_06330; tryptophan synthase beta chain: BW721_06335.
meso-2,6-Diaminoheptanedioate <=> L-2-Amino-6-oxoheptanedioate. meso-2,6-Diaminoheptanedioate + NADP+ + H2O <=> L-2-Amino-6-oxoheptanedioate + Ammonia + NADPH + H+ (R02755, EC 1.4.1.16). Catalysed by diaminopimelate dehydrogenase: BW721_07625.
Prephenate <=> 3-(4-Hydroxyphenyl)pyruvate. Prephenate + NAD+ <=> 3-(4-Hydroxyphenyl)pyruvate + CO2 + NADH + H+ (R01728, EC 1.3.1.12). Catalysed by prephenate dehydrogenase: BW721_00885.
Isocitrate <=> Oxalosuccinate. Isocitrate + NADP+ <=> Oxalosuccinate + NADPH + H+ (R01899, EC 1.1.1.42). Catalysed by isocitrate dehydrogenase: BW721_01985.
Oxalosuccinate <=> 2-Oxoglutarate. Oxalosuccinate <=> 2-Oxoglutarate + CO2 (R00268, EC 1.1.1.42). Catalysed by isocitrate dehydrogenase: BW721_01985.
(S)-Malate <=> Fumarate. (S)-Malate <=> Fumarate + H2O (R01082, EC 4.2.1.2). Catalysed by fumarate hydratase, class II: BW721_10105.
D-Glucose 1-phosphate <=> alpha-D-Glucose 6-phosphate (R00959, EC 5.4.2.2). Catalysed by phosphoglucomutase: BW721_06790.
alpha-D-Glucose 6-phosphate <=> beta-D-Glucose 6-phosphate (R02739, EC 5.3.1.9). Catalysed by glucose-6-phosphate isomerase: pgi (BW721_02400).
beta-D-Glucose 6-phosphate <=> D-Glucono-1,5-lactone 6-phosphate. beta-D-Glucose 6-phosphate + NADP+ <=> D-Glucono-1,5-lactone 6-phosphate + NADPH + H+ (R02736, EC 1.1.1.363, 1.1.1.49). Catalysed by glucose-6-phosphate 1-dehydrogenase: BW721_04075.
D-Glucono-1,5-lactone 6-phosphate <=> 6-Phospho-D-gluconate. D-Glucono-1,5-lactone 6-phosphate + H2O <=> 6-Phospho-D-gluconate (R02035, EC 3.1.1.31). Catalysed by 6-phosphogluconolactonase: BW721_01835.
6-Phospho-D-gluconate <=> D-Ribulose 5-phosphate. 6-Phospho-D-gluconate + NADP+ <=> D-Ribulose 5-phosphate + CO2 + NADPH + H+ (R01528, EC 1.1.1.44). Catalysed by 6-phosphogluconate dehydrogenase: BW721_04005.
6-Phospho-D-gluconate <=> D-Ribulose 5-phosphate. 6-Phospho-D-gluconate + NAD+ <=> D-Ribulose 5-phosphate + CO2 + NADH + H+ (R10221, EC 1.1.1.343). Catalysed by 6-phosphogluconate dehydrogenase: BW721_04005.
beta-D-Glucose 6-phosphate <=> D-Glucono-1,5-lactone 6-phosphate. beta-D-Glucose 6-phosphate + NAD+ <=> D-Glucono-1,5-lactone 6-phosphate + NADH + H+ (R10907, EC 1.1.1.363, 1.1.1.388). Catalysed by glucose-6-phosphate 1-dehydrogenase: BW721_04075; NAD+ dependent glucose-6-phosphate dehydrogenase: BW721_01640.
alpha-D-Glucose 6-phosphate <=> beta-D-Fructose 6-phosphate (R02740, EC 5.3.1.9). Catalysed by glucose-6-phosphate isomerase: pgi.
alpha-D-Glucose 6-phosphate <=> D-Fructose 6-phosphate (R13199, EC 5.3.1.9). Catalysed by glucose-6-phosphate isomerase: pgi.
D-Glucose 1-phosphate <=> D-Glucose 6-phosphate (R08639, EC 5.4.2.2). Catalysed by phosphoglucomutase: BW721_06790.
D-Glucose 6-phosphate <=> D-Glucose. ATP + D-Glucose <=> ADP + D-Glucose 6-phosphate (R00299, EC 2.7.1.2). Catalysed by glucokinase: BW721_04020.
D-Gluconic acid <=> 6-Phospho-D-gluconate. ATP + D-Gluconic acid <=> ADP + 6-Phospho-D-gluconate (R01737, EC 2.7.1.12). Catalysed by gluconokinase: BW721_00515.
D-Glucose 6-phosphate <=> D-Fructose 6-phosphate (R00771, EC 5.3.1.9). Catalysed by glucose-6-phosphate isomerase: pgi.
1D-myo-Inositol 3-phosphate <=> myo-Inositol. 1D-myo-Inositol 3-phosphate + H2O <=> myo-Inositol + Orthophosphate (R01187, EC 3.1.3.25). Catalysed by myo-inositol-1(or 4)-monophosphatase: BW721_04505.
Starch <=> D-Glucose 1-phosphate. Starch + Orthophosphate <=> Amylose + D-Glucose 1-phosphate (R02111, EC 2.4.1.1). Catalysed by glycogen phosphorylase: BW721_01760; pullulanase: BW721_00145, BW721_05645.
Starch <=> Maltose + Dextrin. Starch <=> Dextrin + Maltose (R02112, EC 3.2.1.1, 3.2.1.133). Catalysed by alpha-amylase: BW721_06975, BW721_08890; cyclomaltodextrinase / maltogenic alpha-amylase / neopullulanase: BW721_05715.
Maltodextrin <=> Maltose. Maltodextrin + H2O <=> Maltose (R11262, EC 3.2.1.1, 3.2.1.133). Catalysed by alpha-amylase: BW721_06975, BW721_08890; cyclomaltodextrinase / maltogenic alpha-amylase / neopullulanase: BW721_05715.
L-Homoserine <=> O-Succinyl-L-homoserine. Succinyl-CoA + L-Homoserine <=> CoA + O-Succinyl-L-homoserine (R01777, EC 2.3.1.46). Catalysed by homoserine O-succinyltransferase/O-acetyltransferase: BW721_00580.
O-Succinyl-L-homoserine <=> Succinate + L-Cystathionine. O-Succinyl-L-homoserine + L-Cysteine <=> L-Cystathionine + Succinate (R03260, EC 2.5.1.48). Catalysed by cystathionine gamma-synthase: BW721_08765.
L-Threonine <=> 2-Oxobutanoate. L-Threonine <=> 2-Oxobutanoate + Ammonia (R00996, EC 4.3.1.19). Catalysed by threonine dehydratase: BW721_03335.
Aminofructose 6-phosphate <=> Iminoerythrose 4-phosphate. Aminofructose 6-phosphate + D-Ribose 5-phosphate <=> Iminoerythrose 4-phosphate + Sedoheptulose 7-phosphate (R06590, EC 2.2.1.1). Catalysed by transketolase: BW721_07150.
4,4'-Diaponeurosporene <=> 4,4'-Diaponeurosporenic acid. 4,4'-Diaponeurosporene + 3 Reduced acceptor + 3 Oxygen <=> 4,4'-Diaponeurosporenic acid + 3 Acceptor + 4 H2O (R07654). Catalysed by diapolycopene oxygenase: BW721_07800.
4,4'-Diapolycopene <=> 4,4'-Diapolycopenedial. 4,4'-Diapolycopene + 4 Reduced acceptor + 4 Oxygen <=> 4,4'-Diapolycopenedial + 4 Acceptor + 6 H2O (R09671, EC 1.14.99.44). Catalysed by diapolycopene oxygenase: BW721_07800.
AMP <=> ADP. ATP + AMP <=> 2 ADP (R00127, EC 2.7.4.3). Catalysed by adenylate kinase: BW721_11045.
IMP <=> 1-(5'-Phosphoribosyl)-5-formamido-4-imidazolecarboxamide. IMP + H2O <=> 1-(5'-Phosphoribosyl)-5-formamido-4-imidazolecarboxamide (R01127, EC 3.5.4.10). Catalysed by phosphoribosylaminoimidazolecarboxamide formyltransferase / IMP cyclohydrolase: BW721_03555.
IMP <=> Xanthosine 5'-phosphate. IMP + NAD+ + H2O <=> Xanthosine 5'-phosphate + NADH + H+ (R01130, EC 1.1.1.205). Catalysed by IMP dehydrogenase: BW721_07930.
Xanthosine 5'-phosphate <=> Xanthine. Xanthosine 5'-phosphate + Diphosphate <=> Xanthine + 5-Phospho-alpha-D-ribose 1-diphosphate (R02142, EC 2.4.2.22, 2.4.2.8). Catalysed by hypoxanthine phosphoribosyltransferase: BW721_10870; xanthine phosphoribosyltransferase: BW721_03230.
Xanthosine <=> Xanthine. Xanthosine + Orthophosphate <=> Xanthine + alpha-D-Ribose 1-phosphate (R02297, EC 2.4.2.1). Catalysed by purine-nucleoside phosphorylase: BW721_03830; purine-nucleoside phosphorylase: BW721_03510.
(S)-Lactate <=> Pyruvate. (S)-Lactate + NAD+ <=> Pyruvate + NADH + H+ (R00703, EC 1.1.1.27). Catalysed by L-lactate dehydrogenase: BW721_10825.
Ethanol <=> Acetaldehyde. Ethanol + NAD+ <=> Acetaldehyde + NADH + H+ (R00754, EC 1.1.1.1). Catalysed by acetaldehyde dehydrogenase / alcohol dehydrogenase: BW721_04105; alcohol dehydrogenase, propanol-preferring: BW721_02170.
5-Phosphoribosylamine <=> 5-Phospho-alpha-D-ribose 1-diphosphate. 5-Phosphoribosylamine + Diphosphate + L-Glutamate <=> L-Glutamine + 5-Phospho-alpha-D-ribose 1-diphosphate + H2O (R01072, EC 2.4.2.14). Catalysed by amidophosphoribosyltransferase: BW721_03570.
L-Leucine <=> 4-Methyl-2-oxopentanoate. L-Leucine + 2-Oxoglutarate <=> 4-Methyl-2-oxopentanoate + L-Glutamate (R01090, EC 2.6.1.42). Catalysed by branched-chain amino acid aminotransferase: BW721_02090.
Butanoyl-CoA <=> Crotonoyl-CoA. Butanoyl-CoA + NAD+ <=> Crotonoyl-CoA + NADH + H+ (R01171, EC 1.3.1.44). Catalysed by enoyl-[acyl-carrier protein] reductase / trans-2-enoyl-CoA reductase (NAD+): BW721_10025.
alpha-D-Glucose <=> beta-D-Glucose (R01602, EC 5.1.3.3). Catalysed by aldose 1-epimerase: BW721_07215.
beta-D-Glucose <=> beta-D-Glucose 6-phosphate. ATP + beta-D-Glucose <=> ADP + beta-D-Glucose 6-phosphate (R01600, EC 2.7.1.2). Catalysed by glucokinase: BW721_04020.
Apo-[acyl-carrier protein] <=> Acyl-carrier protein. CoA + Apo-[acyl-carrier protein] <=> Adenosine 3',5'-bisphosphate + Acyl-carrier protein (R01625, EC 2.7.8.7). Catalysed by holo-[acyl-carrier protein] synthase: BW721_09670.
alpha-D-Glucose <=> alpha-D-Glucose 6-phosphate. ATP + alpha-D-Glucose <=> ADP + alpha-D-Glucose 6-phosphate (R01786, EC 2.7.1.2). Catalysed by glucokinase: BW721_04020.
N-Acetylornithine <=> N-Acetyl-L-glutamate 5-semialdehyde. N-Acetylornithine + 2-Oxoglutarate <=> N-Acetyl-L-glutamate 5-semialdehyde + L-Glutamate (R02283, EC 2.6.1.11). Catalysed by acetylornithine/N-succinyldiaminopimelate aminotransferase: BW721_00190.
5-Phosphoribosylamine <=> 5'-Phosphoribosylglycinamide. ATP + 5-Phosphoribosylamine + Glycine <=> ADP + Orthophosphate + 5'-Phosphoribosylglycinamide (R04144, EC 6.3.4.13). Catalysed by phosphoribosylamine---glycine ligase: BW721_03550.
5'-Phosphoribosylglycinamide <=> 5'-Phosphoribosyl-N-formylglycinamide. 10-Formyltetrahydrofolate + 5'-Phosphoribosylglycinamide <=> Tetrahydrofolate + 5'-Phosphoribosyl-N-formylglycinamide (R04325, EC 2.1.2.2). Catalysed by phosphoribosylglycinamide formyltransferase 1: BW721_03560.
5'-Phosphoribosyl-N-formylglycinamide <=> 2-(Formamido)-N1-(5'-phosphoribosyl)acetamidine. ATP + 5'-Phosphoribosyl-N-formylglycinamide + L-Glutamine + H2O <=> ADP + Orthophosphate + 2-(Formamido)-N1-(5'-phosphoribosyl)acetamidine + L-Glutamate (R04463, EC 6.3.5.3). Catalysed by phosphoribosylformylglycinamidine synthase subunit PurS: BW721_03585; phosphoribosylformylglycinamidine synthase subunit PurQ / glutaminase: BW721_03580; phosphoribosylformylglycinamidine synthase subunit PurL: BW721_03575.
2-(Formamido)-N1-(5'-phosphoribosyl)acetamidine <=> Aminoimidazole ribotide. ATP + 2-(Formamido)-N1-(5'-phosphoribosyl)acetamidine <=> ADP + Orthophosphate + Aminoimidazole ribotide (R04208, EC 6.3.3.1). Catalysed by phosphoribosylformylglycinamidine cyclo-ligase: BW721_03565.
Aminoimidazole ribotide <=> 5-Carboxyamino-1-(5-phospho-D-ribosyl)imidazole. ATP + Aminoimidazole ribotide + HCO3- <=> ADP + Orthophosphate + 5-Carboxyamino-1-(5-phospho-D-ribosyl)imidazole (R07404, EC 6.3.4.18). Catalysed by 5-(carboxyamino)imidazole ribonucleotide synthase: BW721_03590, BW721_06650.
5-Carboxyamino-1-(5-phospho-D-ribosyl)imidazole <=> 1-(5-Phospho-D-ribosyl)-5-amino-4-imidazolecarboxylate (R07405, EC 5.4.99.18). Catalysed by 5-(carboxyamino)imidazole ribonucleotide mutase: BW721_03595.
1-(5-Phospho-D-ribosyl)-5-amino-4-imidazolecarboxylate <=> 1-(5'-Phosphoribosyl)-5-amino-4-(N-succinocarboxamide)-imidazole. ATP + 1-(5-Phospho-D-ribosyl)-5-amino-4-imidazolecarboxylate + L-Aspartate <=> ADP + Orthophosphate + 1-(5'-Phosphoribosyl)-5-amino-4-(N-succinocarboxamide)-imidazole (R04591, EC 6.3.2.6). Catalysed by phosphoribosylaminoimidazole-succinocarboxamide synthase: BW721_06325.
1-(5'-Phosphoribosyl)-5-amino-4-(N-succinocarboxamide)-imidazole <=> 1-(5'-Phosphoribosyl)-5-amino-4-imidazolecarboxamide. 1-(5'-Phosphoribosyl)-5-amino-4-(N-succinocarboxamide)-imidazole <=> Fumarate + 1-(5'-Phosphoribosyl)-5-amino-4-imidazolecarboxamide (R04559, EC 4.3.2.2). Catalysed by adenylosuccinate lyase: BW721_09510.
1-(5'-Phosphoribosyl)-5-amino-4-imidazolecarboxamide <=> 1-(5'-Phosphoribosyl)-5-formamido-4-imidazolecarboxamide. 10-Formyltetrahydrofolate + 1-(5'-Phosphoribosyl)-5-amino-4-imidazolecarboxamide <=> Tetrahydrofolate + 1-(5'-Phosphoribosyl)-5-formamido-4-imidazolecarboxamide (R04560, EC 2.1.2.3). Catalysed by phosphoribosylaminoimidazolecarboxamide formyltransferase / IMP cyclohydrolase: BW721_03555.
N6-Acetyl-LL-2,6-diaminoheptanedioate <=> N-Acetyl-L-2-amino-6-oxopimelate. N6-Acetyl-LL-2,6-diaminoheptanedioate + 2-Oxoglutarate <=> N-Acetyl-L-2-amino-6-oxopimelate + L-Glutamate (R04467, EC 2.6.1.-). Catalysed by aminotransferase: BW721_09490.
UDP-glucose <=> D-Glucose 1-phosphate. UTP + D-Glucose 1-phosphate <=> Diphosphate + UDP-glucose (R00289, EC 2.7.7.9). Catalysed by UTP--glucose-1-phosphate uridylyltransferase: BW721_05795, BW721_06810.
D-Fructose <=> D-Fructose 6-phosphate. ATP + D-Fructose <=> ADP + D-Fructose 6-phosphate (R00760, EC 2.7.1.4). Catalysed by fructokinase: BW721_08600, BW721_09825, BW721_09900.
Sucrose <=> D-Fructose. Sucrose + H2O <=> D-Fructose + D-Glucose (R00801, EC 3.2.1.20, 3.2.1.26). Catalysed by alpha-glucosidase: BW721_05615; beta-fructofuranosidase: BW721_09800, BW721_09895.
Enzyme N6-(dihydrolipoyl)lysine + NAD+ <=> Enzyme N6-(lipoyl)lysine + NADH + H+ (R07618, EC 1.8.1.4). Catalysed by dihydrolipoyl dehydrogenase: BW721_04515.
Sinigrin-6-phosphate + H2O <=> Allyl isothiocyanate + Sulfate + D-Glucose 6-phosphate (R13792, EC 3.2.1.86). Catalysed by 6-phospho-beta-glucosidase: BW721_09300.

Other genes on the map:
BW721_04280: phosphate acyltransferase [K03621; EC 2.3.1.274]

Name of this pathway: Biosynthesis of secondary metabolites - Jeotgalibaca sp. PTS2502
KEGG pathway jep01110

Modules complete in this genome:
Valine/isoleucine biosynthesis, pyruvate => valine / 2-oxobutanoate => isoleucine (M00019)
Cysteine biosynthesis, serine => cysteine (M00021)
C10-C20 isoprenoid biosynthesis, bacteria (M00364)
Threonine biosynthesis, aspartate => homoserine => threonine (M00018)
Leucine biosynthesis, 2-oxoisovalerate => 2-oxoisocaproate (M00432)
dTDP-L-Rha biosynthesis, Glc-1P => dTDP-L-Rha (M00793)
